Streptomycin biosynthesis in Sulfolobus solfataricus (strain ATCC 35092 / DSM 1617 / JCM 11322 / P2)
Subsystem of Path2Models BMID000000141612, a genome-scale metabolic model of Sulfolobus solfataricus (strain ATCC 35092 / DSM 1617 / JCM 11322 / P2). It holds 7 reactions and 22 genes.
The model assigns no subsystems; reactions are grouped by the KEGG pathway of their KEGG reaction, so a group may be only a fragment of its pathway. Arrows are two-way because the pipeline did not curate directions.

- beta-D-glucose 6-phosphate(2-) <=> 1D-myo-inositol 3-phosphate(2-) in the intracellular. 1D-myo-inositol-3-phosphate lyase (isomerizing) (EC 5.5.1.4), encoded by SSO_RS01650 [SSO0330] or SSO_RS04425 [SSO0886].
- H2O + 1D-myo-inositol 3-phosphate(2-) <=> myo-inositol + phosphate in the intracellular. 1D-myo-Inositol 3-phosphate phosphohydrolase (EC 3.1.3.25), encoded by SSO_RS11750 [SSO2418].
- H(+) + dTDP-4-dehydro-6-deoxy-L-mannose(2-) + NADPH <=> NADP(+) + dTDP-6-deoxy-beta-L-mannose in the intracellular. dTDP-6-deoxy-L-talose:NADP+ 4-oxidoreductase (EC 1.1.1.133, 1.1.1.134), encoded by SSO_RS04220 [SSO0832] or SSO_RS08600 [SSO1783] or SSO_RS10540 [SSO2161] or MetaCyc_GCH2_800_MONOMER or MetaCyc_GCH2_1660_MONOMER or MetaCyc_GCH2_2022_MONOMER.
- dTDP-4-dehydro-6-deoxy-L-mannose(2-) <=> dTDP-4-dehydro-6-deoxy-alpha-D-glucose in the intracellular. dTDP-4-dehydro-6-deoxy-D-glucose 3,5-epimerase (EC 5.1.3.13), encoded by rfbC [SSO0833] or rfbC [SSO1923] or MetaCyc_GCH2_801_MONOMER or MetaCyc_GCH2_1803_MONOMER.
- H2O + dTDP-4-dehydro-6-deoxy-alpha-D-glucose <=> dTDP-alpha-D-glucose in the intracellular. dTDPglucose 4,6-hydro-lyase (EC 4.2.1.46), encoded by SSO_RS04210 [SSO0830] or SSO_RS08365 [SSO1734] or SSO_RS08590 [SSO1781] or MetaCyc_GCH2_798_MONOMER or MetaCyc_GCH2_1618_MONOMER or MetaCyc_GCH2_1658_MONOMER.
- H(+) + diphosphate(3-) + dTDP-alpha-D-glucose <=> H(+) + dTTP(3-) + alpha-D-glucose 1-phosphate(2-) in the intracellular. dTTP:alpha-D-glucose-1-phosphate thymidylyltransferase (EC 2.7.7.24, 2.7.7.33), encoded by SSO_RS01885 [SSO0381] or SSO_RS04215 [SSO0831] or SSO_RS08595 [SSO1782].
- beta-D-glucose 6-phosphate(2-) <=> alpha-D-glucose 1-phosphate(2-) in the intracellular. alpha-D-Glucose 1-phosphate 1,6-phosphomutase (EC 5.4.2.2, 5.4.2.5), encoded by glmM [SSO0207].